Pathway: Caprolactam degradation - Streptomyces hygroscopicus subsp. jinggangensis 5008
KEGG pathway shy00930
Organism: Streptomyces hygroscopicus subsp. jinggangensis 5008 (Prokaryotes > Bacteria > Actinomycetota > Streptomyces)
Derived from the reference map by orthology, which does not show that the pathway is active here.
Class: Metabolism > Xenobiotics biodegradation and metabolism

[Reactions]
- Adipate semialdehyde => Adipate. Adipate semialdehyde + NADP+ + H2O <=> Adipate + NADPH + H+ (R05099, EC 1.2.1.4). Catalysed by NADP-dependent aldehyde dehydrogenase: SHJG_3333.
- 5-Carboxy-2-pentenoyl-CoA => (3S)-3-Hydroxyadipyl-CoA. 5-Carboxy-2-pentenoyl-CoA + H2O <=> (3S)-3-Hydroxyadipyl-CoA (R06942, EC 4.2.1.17). Catalysed by enoyl-CoA hydratase: SHJG_6541; 3-hydroxyacyl-CoA dehydrogenase / enoyl-CoA hydratase / 3-hydroxybutyryl-CoA epimerase: SHJG_7626.
- (3S)-3-Hydroxyadipyl-CoA => 3-Oxoadipyl-CoA. (3S)-3-Hydroxyadipyl-CoA + NAD+ <=> 3-Oxoadipyl-CoA + NADH + H+ (R06941, EC 1.1.1.35). Catalysed by 3-hydroxyacyl-CoA dehydrogenase / enoyl-CoA hydratase / 3-hydroxybutyryl-CoA epimerase: SHJG_7626.
